Tyrosine metabolism in Bifidobacterium angulatum DSM 20098
Subsystem of AGORA 1.03 Bifidobacterium angulatum DSM 20098, a genome-scale metabolic model of Bifidobacterium angulatum DSM 20098. It holds 3 reactions and 2 genes.

reaction | equation | compartment | EC | gene rule | PMID
Arogenate dehydrogenase (NAD+) | L-Arogenate + NAD+ <-> CO2 + NADH + L-tyrosine | cytosol | - | 518635.5.peg.724 | -
Arogenate dehydrogenase (NADP+) | L-Arogenate + NADP+ <-> CO2 + NADPH + L-tyrosine | cytosol | - | 518635.5.peg.724 | -
Tyrosine Transaminase | 2-Oxoglutarate + L-tyrosine <-> 3-(4-hydroxyphenyl)pyruvate + L-glutamate(1-) | cytosol | 2.6.1.1, 2.6.1.5, 2.6.1.57 | 518635.7.peg.509 | -

Genes: 518635.5.peg.724, 518635.7.peg.509